# Galactose metabolism - Agathobacter rectalis M104/1
KEGG pathway era00052
Organism: Agathobacter rectalis M104/1 (Prokaryotes > Bacteria > Clostridia > Agathobacter)
Genes are placed on KEGG's reference pathway by orthology. The organism may not use every step.
Class: Metabolism > Carbohydrate metabolism

Galactose degradation, Leloir pathway, galactose => alpha-D-glucose-1P (module M00632, complete in this genome):
(1) D-Galactose <=> alpha-D-Galactose (R10619, EC 5.1.3.3). Catalysed by aldose 1-epimerase: ERE_25980.
(2) alpha-D-Galactose => alpha-D-Galactose 1-phosphate. ATP + alpha-D-Galactose <=> ADP + alpha-D-Galactose 1-phosphate (R01092, EC 2.7.1.6). Catalysed by galactokinase: ERE_17820.
(3) alpha-D-Galactose 1-phosphate + UDP-glucose <=> UDP-alpha-D-galactose + D-Glucose 1-phosphate. UDP-glucose + alpha-D-Galactose 1-phosphate <=> D-Glucose 1-phosphate + UDP-alpha-D-galactose (R00955, EC 2.7.7.12). Catalysed by UDPglucose--hexose-1-phosphate uridylyltransferase: ERE_17810.
(4) UDP-alpha-D-galactose <=> UDP-glucose. UDP-glucose <=> UDP-alpha-D-galactose (R00291, EC 5.1.3.2). Catalysed by UDP-glucose 4-epimerase: ERE_29600.

Further reactions:
UDP-alpha-D-galactose <=> UDP-alpha-D-galactofuranose (R00505, EC 5.4.99.9). Catalysed by UDP-galactopyranose mutase: ERE_08990.
D-Tagatose 6-phosphate <=> D-Tagatose 1,6-bisphosphate. D-Tagatose 6-phosphate + ATP <=> D-Tagatose 1,6-bisphosphate + ADP (R03236, EC 2.7.1.11). Catalysed by 6-phosphofructokinase 1: ERE_20590; ATP-dependent phosphofructokinase / diphosphate-dependent phosphofructokinase: ERE_06040, ERE_05110.
D-Tagatose 6-phosphate <=> D-Tagatose 1,6-bisphosphate. CTP + D-Tagatose 6-phosphate <=> CDP + D-Tagatose 1,6-bisphosphate (R03237, EC 2.7.1.11). Catalysed by 6-phosphofructokinase 1: ERE_20590.
D-Tagatose 6-phosphate <=> D-Tagatose 1,6-bisphosphate. UTP + D-Tagatose 6-phosphate <=> UDP + D-Tagatose 1,6-bisphosphate (R03238, EC 2.7.1.11). Catalysed by 6-phosphofructokinase 1: ERE_20590.
D-Tagatose 6-phosphate <=> D-Tagatose 1,6-bisphosphate. ITP + D-Tagatose 6-phosphate <=> IDP + D-Tagatose 1,6-bisphosphate (R03239, EC 2.7.1.11). Catalysed by 6-phosphofructokinase 1: ERE_20590.
Lactose => alpha-D-Glucose + D-Galactose. Lactose + H2O <=> alpha-D-Glucose + D-Galactose (R01678, EC 3.2.1.23). Catalysed by beta-galactosidase: ERE_31690, ERE_31700, ERE_17840, ERE_00680, ERE_31830.
alpha-D-Glucose <=> alpha-D-Glucose 6-phosphate. ATP + alpha-D-Glucose <=> ADP + alpha-D-Glucose 6-phosphate (R01786, EC 2.7.1.2). Catalysed by glucokinase: ERE_11290.
Galactan => D-Galactose. Galactan + H2O <=> D-Galactose + Galactan (R01105, EC 3.2.1.23). Catalysed by beta-galactosidase: ERE_31690, ERE_31700, ERE_17840, ERE_00680, ERE_31830; beta-galactosidase: ERE_07190, ERE_18420.
alpha-D-Galactosyl-(1->3)-1D-myo-inositol <=> D-Galactose + myo-Inositol. alpha-D-Galactosyl-(1->3)-1D-myo-inositol + H2O <=> myo-Inositol + D-Galactose (R01194, EC 3.2.1.22). Catalysed by alpha-galactosidase: ERE_24710.
Raffinose => Sucrose. Raffinose + H2O <=> D-Galactose + Sucrose (R01103, EC 3.2.1.22). Catalysed by alpha-galactosidase: ERE_24710.
Sucrose => D-Glucose + D-Fructose. Sucrose + H2O <=> D-Fructose + D-Glucose (R00801, EC 3.2.1.10, 3.2.1.20, 3.2.1.26). Catalysed by oligo-1,6-glucosidase: ERE_22040; alpha-glucosidase: ERE_24570; beta-fructofuranosidase: ERE_04650, ERE_03890.
Raffinose => Melibiose. Raffinose + H2O <=> Melibiose + D-Fructose (R02410, EC 3.2.1.26). Catalysed by beta-fructofuranosidase: ERE_04650, ERE_03890.
Melibiose => D-Galactose + D-Glucose. Melibiose + H2O <=> D-Galactose + D-Glucose (R01101, EC 3.2.1.22). Catalysed by alpha-galactosidase: ERE_24710.
Stachyose => D-Galactose + Raffinose. Stachyose + H2O <=> Raffinose + D-Galactose (R03634, EC 3.2.1.22). Catalysed by alpha-galactosidase: ERE_24710.
Stachyose => D-Gal alpha 1->6D-Gal alpha 1->6D-Glucose. Stachyose + H2O <=> D-Gal alpha 1->6D-Gal alpha 1->6D-Glucose + D-Fructose (R03635, EC 3.2.1.26). Catalysed by beta-fructofuranosidase: ERE_04650, ERE_03890.
D-Gal alpha 1->6D-Gal alpha 1->6D-Glucose => Melibiose + D-Galactose. D-Gal alpha 1->6D-Gal alpha 1->6D-Glucose + H2O <=> D-Galactose + Melibiose (R05549, EC 3.2.1.22). Catalysed by alpha-galactosidase: ERE_24710.
D-Glucose 1-phosphate <=> alpha-D-Glucose 6-phosphate (R00959, EC 5.4.2.2). Catalysed by phosphoglucomutase: ERE_08670.
3-beta-D-Galactosyl-sn-glycerol <=> Glycerol + D-Galactose. 3-beta-D-Galactosyl-sn-glycerol + H2O <=> D-Galactose + Glycerol (R01104, EC 3.2.1.22). Catalysed by alpha-galactosidase: ERE_24710.
Epimelibiose <=> D-Mannose + D-Galactose. Epimelibiose + H2O <=> D-Mannose + D-Galactose (R01329, EC 3.2.1.22). Catalysed by alpha-galactosidase: ERE_24710.
Melibiitol <=> D-Sorbitol + D-Galactose. Melibiitol + H2O <=> D-Sorbitol + D-Galactose (R02926, EC 3.2.1.22). Catalysed by alpha-galactosidase: ERE_24710.

Modules complete in this genome:
Galactose degradation, Leloir pathway, galactose => alpha-D-glucose-1P (M00632)
UDP-Gal biosynthesis, Gal => UDP-Gal (M00554)
UDP-Galf biosynthesis, UDP-Glc => UDP-Galf (M01004)
